Folate cytosolic in Homo sapiens
Subsystem of S1SBMLmodel (Benjamin-Reyes-S/MitoCore-curation-workflow), a genome-scale metabolic model of Homo sapiens. It holds 12 reactions and 7 genes.

1. FOLR2 Folate + NADPH + H+ --> Dihydrofolate + NADP+ (FOLR2), EC 1.5.1.3, 1.5.1.33
   NADPH [cytosol] + Folate [cytosol] + 0.000505014 prot_pool pseudometabolite for unmeasured proteins [autoPACMEN] => NADP [cytosol] + Dihydrofolate [cytosol]
   Genes: DHFR or DHFR2 Closed in the default model.

2. DHFR Dihydrofolate + NADPH + H+ --> Tetrahydrofolate + NADP+ (DHFR), EC 1.5.1.3, 1.5.1.5
   H [cytosol] + NADPH [cytosol] + Dihydrofolate [cytosol] + 0.000805293 prot_pool pseudometabolite for unmeasured proteins [autoPACMEN] => NADP [cytosol] + Tetrahydrofolate [cytosol]
   Genes: DHFR or DHFR2 Closed in the default model.

3. FTHFL Tetrahydrofolate + Formate + ATP --> ADP + Orthophosphate + 10-Formyltetrahydrofolate (FTHFL_GPRSPLIT_1), EC 6.3.4.3
   ATP [cytosol] + Tetrahydrofolate [cytosol] + Formate [cytosol] + 6.31313e-05 Pseudo-metabolite of protein ENSG00000100714 [sMOMENT] + 0.00640979 prot_pool pseudometabolite for unmeasured proteins [autoPACMEN] => 10-Formyltetrahydrofolate [cytosol] + ADP [cytosol] + Orthophosphate [cytosol]
   Genes: MTHFD1

4. FTHFDH 10-Formyltetrahydrofolate + NADP+ + H2O --> Tetrahydrofolate + CO2 + NADPH + H+ (FTHFDH), EC 1.5.1.6
   10-Formyltetrahydrofolate [cytosol] + H2O [cytosol] + NADP [cytosol] + 0.000572888 prot_pool pseudometabolite for unmeasured proteins [autoPACMEN] => H [cytosol] + NADPH [cytosol] + CO2 [cytosol] + Tetrahydrofolate [cytosol]
   Genes: ALDH1L1 or ALDH1L2

5. MTHFC 5,10-Methenyltetrahydrofolate + H2O --> 10-Formyltetrahydrofolate + H+ (MTHFC_GPRSPLIT_1_TG_reverse), EC 3.5.4.9, 1.5.1.15
   10-Formyltetrahydrofolate [cytosol] + H [cytosol] + 0.00165911 prot_pool pseudometabolite for unmeasured proteins [autoPACMEN] => H2O [cytosol] + 5,10-Methenyltetrahydrofolate [cytosol] + arm reaction metabolite for splitting of MTHFC [sMOMENT]
   Genes: MTHFD2L

6. FTCD 5-Formiminotetrahydrofolate + H+ --> 5,10-Methenyltetrahydrofolate + Ammonia (FTCD_TG_reverse), EC 4.3.1.4
   Ammonia + 5,10-Methenyltetrahydrofolate => 2 H + 5-Formiminotetrahydrofolate  (cytosol)
   Genes: FTCD

7. FTCD 5-Formiminotetrahydrofolate + H+ --> 5,10-Methenyltetrahydrofolate + Ammonia (FTCD_TG_forward), EC 4.3.1.4
   2 H + 5-Formiminotetrahydrofolate => Ammonia + 5,10-Methenyltetrahydrofolate  (cytosol)
   Genes: FTCD

8. MTHFD 5,10-Methylenetetrahydrofolate + NADP+ --> 5,10-Methenyltetrahydrofolate + NADPH (MTHFD_GPRSPLIT_1_TG_reverse), EC 1.5.1.5, 1.5.1.15
   NADPH [cytosol] + 5,10-Methenyltetrahydrofolate [cytosol] + 3.51617e-05 Pseudo-metabolite of protein ENSG00000100714 [sMOMENT] + 0.00357001 prot_pool pseudometabolite for unmeasured proteins [autoPACMEN] => NADP [cytosol] + 5,10-Methylenetetrahydrofolate [cytosol]
   Genes: MTHFD1

9. MTHFD 5,10-Methylenetetrahydrofolate + NADP+ --> 5,10-Methenyltetrahydrofolate + NADPH (MTHFD_GPRSPLIT_1_TG_forward), EC 1.5.1.5, 1.5.1.15
   NADP [cytosol] + 5,10-Methylenetetrahydrofolate [cytosol] + 1.98413e-05 Pseudo-metabolite of protein ENSG00000100714 [sMOMENT] + 0.0020145 prot_pool pseudometabolite for unmeasured proteins [autoPACMEN] => NADPH [cytosol] + 5,10-Methenyltetrahydrofolate [cytosol]
   Genes: MTHFD1

10. MTHFC 5,10-Methenyltetrahydrofolate + H2O --> 10-Formyltetrahydrofolate + H+ (MTHFC_GPRSPLIT_1_TG_forward), EC 3.5.4.9, 1.5.1.15
   H2O [cytosol] + 5,10-Methenyltetrahydrofolate [cytosol] + 0.00165911 prot_pool pseudometabolite for unmeasured proteins [autoPACMEN] => 10-Formyltetrahydrofolate [cytosol] + H [cytosol] + arm reaction metabolite for splitting of MTHFC forward [sMOMENT]
   Genes: MTHFD2L

11. MTHFC 5,10-Methenyltetrahydrofolate + H2O --> 10-Formyltetrahydrofolate + H+ (MTHFC_GPRSPLIT_2_TG_reverse), EC 3.5.4.9, 1.5.1.15
   10-Formyltetrahydrofolate [cytosol] + H [cytosol] + 4.44622e-05 Pseudo-metabolite of protein ENSG00000100714 [sMOMENT] + 0.00451429 prot_pool pseudometabolite for unmeasured proteins [autoPACMEN] => H2O [cytosol] + 5,10-Methenyltetrahydrofolate [cytosol] + arm reaction metabolite for splitting of MTHFC [sMOMENT]
   Genes: MTHFD1

12. MTHFC 5,10-Methenyltetrahydrofolate + H2O --> 10-Formyltetrahydrofolate + H+ (MTHFC_GPRSPLIT_2_TG_forward), EC 3.5.4.9, 1.5.1.15
   H2O [cytosol] + 5,10-Methenyltetrahydrofolate [cytosol] + 4.44622e-05 Pseudo-metabolite of protein ENSG00000100714 [sMOMENT] + 0.00451429 prot_pool pseudometabolite for unmeasured proteins [autoPACMEN] => 10-Formyltetrahydrofolate [cytosol] + H [cytosol] + arm reaction metabolite for splitting of MTHFC forward [sMOMENT]
   Genes: MTHFD1